AGORA2 Treponema denticola ATCC 33521, a genome-scale metabolic model of Treponema denticola ATCC 33521: subsystems with one or two reactions

- acyl carrier protein + Acetyl-CoA ⇌ Acetyl-ACP + CoA in the cytosol. Acetyl Coenzyme A Acp Transacylase (EC 2.3.1.38), encoded by unknown gene and HMPREF9735_RS11790.
- acyl carrier protein + Malonyl-CoA ⇌ CoA + Malonyl-[acyl-carrier protein] in the cytosol. Malonyl Coenzyme A-Acp Transacylase (EC 2.3.1.85), encoded by HMPREF9735_RS11795.
Subsystem: Fatty acid oxidation

- (2-Aminoethyl)phosphonate + Pyruvate → L-alanine + Phosphonoacetaldehyde in the cytosol. 2 aminoethylphosphonate pyruvate transaminase (EC 2.6.1.37), encoded by HMPREF9735_RS08155.
Subsystem: Phosphonate and phosphinate metabolism

- Holocarboxylase (biotin covalent bound to Lys residue of apoC) + ATP + Bicarbonate → ADP + Carboxybiotin-carboxyl-carrier protein + H+ + phosphate in the cytosol. biotin-carboxyl-carrier-protein:carbon-dioxide ligase (ADP-forming), encoded by HMPREF9735_RS11835 and HMPREF9735_RS01815 and unknown gene and HMPREF9735_RS11840.
Subsystem: Biotin metabolism

- 2-Dehydro-3-deoxy-D-gluconate + ATP → 2-Dehydro-3-deoxy-D-gluconate 6-phosphate + ADP + H+ in the cytosol. 2-dehydro-3-deoxygluconokinase (EC 2.7.1.178, 2.7.1.45), encoded by HMPREF9735_RS12775.
Subsystem: Pentose and glucuronate interconversions

- 6 Oxidized ferredoxin + 4 H2O + 2 Ammonium ⇌ 6 Reduced ferredoxin + 4 H+ + 2 Nitrite in the cytosol. Ferredoxin--nitrite reductase (EC 1.7.7.1), no gene assigned.
- 16 ATP + 8 Reduced ferredoxin + 16 H2O + 2 Nitrogen → 16 ADP + 8 Oxidized ferredoxin + 2 Hydrogen + 12 H+ + 4 Ammonium + 16 phosphate in the cytosol. Nitrogenase (EC 1.19.6.1), no gene assigned.
Subsystem: Nitrogen metabolism

- dTTP + D-Glucose 1-phosphate + H+ → dTDP-glucose(2-) + Diphosphate in the cytosol. Glucose-1-Phosphate Thymidylyltransferase (EC 2.7.7.24), encoded by HMPREF9735_RS08040.
- dTDP-glucose(2-) → dTDP-4-dehydro-6-deoxy-alpha-D-glucose(2-) + H2O in the cytosol. DTDPglucose 4, 6-Dehydratase (EC 4.2.1.46), encoded by HMPREF9735_RS08035.
Subsystem: Nucleotide sugar metabolism

- L-Glutamyl-tRNA(Glu) + H+ + NADPH → L-Glutamate 1-semialdehyde + NADP+ + tRNA (Glu) in the cytosol. glutamyl-tRNA reductase (EC 1.2.1.70), no gene assigned.
- ATP + L-glutamate + tRNA (Glu) → AMP + L-Glutamyl-tRNA(Glu) + Diphosphate in the cytosol. Glutamyl-tRNA synthetase (EC 6.1.1.17), encoded by HMPREF9735_RS01045.
Subsystem: tRNA Charging

- CO2 + H2O ⇌ H+ + Bicarbonate in the cytosol. Carboxylic Acid Dissociation (EC 4.2.1.1), no gene assigned.
Subsystem: Miscellaneous

- H2O + mannotriose (beta-1,4) ⇌ D-Galactose + Melibiose in the cytosol. Alpha-galactosidase (EC 3.2.1.22), encoded by HMPREF9735_RS07980.
- D-Mannose 1-phosphate ⇌ D-Mannose 6-phosphate in the cytosol. Phosphomannomutase (EC 5.4.2.8), encoded by HMPREF9735_RS10545.
Subsystem: Fructose and mannose metabolism

- H2O + Diphosphate → H+ + 2 phosphate in the cytosol. Inorganic Diphosphatase (EC 3.6.1.1), no gene assigned.
- H2O + triphosphate(5-) → H+ + phosphate + Diphosphate in the cytosol. Inorganic Triphosphatase (EC 3.6.1.25), no gene assigned.
Subsystem: Oxidative phosphorylation

- ATP + Lipoate ⇌ lipoyl-AMP(1-) + Diphosphate in the cytosol. RE1944 (EC 2.3.1.65), encoded by HMPREF9735_RS02670 or HMPREF9735_RS07500.
Subsystem: Lipoate metabolism

- ATP + H2O + Selenide → AMP + phosphate + Selenophosphate in the cytosol. Selenophosphate Synthase (EC 2.7.9.3), encoded by HMPREF9735_RS03525.
Subsystem: Selenoamino acid metabolism

- 2 H+ [periplasm] + NADH [cytosol] + NADP+ [cytosol] → 2 H+ [cytosol] + NAD+ [cytosol] + NADPH [cytosol]. NAD(P) transhydrogenase, periplasmatic (EC 1.6.1.1), no gene assigned.
Subsystem: Drug metabolism

- Hydrogen peroxide + Reduced thioredoxin → 2 H2O + Oxidized thioredoxin in the cytosol. hydrogen peroxide reductase (thioredoxin) (EC 1.11.1.7), encoded by HMPREF9735_RS11105 or HMPREF9735_RS12755.
Subsystem: ROS detoxification

- H2O + Peptide-L-methionine + Oxidized thioredoxin ⇌ Peptide-L-methionine (R)-S-oxide + Reduced thioredoxin in the cytosol. Peptide-methionine thioredoxin-disulfide S-oxidoreductase, encoded by HMPREF9735_RS11285.
Subsystem: Others

- H+ + NADPH + Oxidized thioredoxin ⇌ NADP+ + Reduced thioredoxin in the cytosol. Thioredoxin reductase (EC 1.8.1.9), encoded by HMPREF9735_RS11110.
Subsystem: Sulfur metabolism

- H2O + L-tryptophan → Indole + Ammonium + Pyruvate in the cytosol. Tryptophanase (L-tryptophan) irreversible, encoded by HMPREF9735_RS09380.
Subsystem: Tryptophan metabolism

- ATP + D-glycerate → 3-Phospho-D-glycerate + ADP + H+ in the cytosol. ATP:(R)-Glycerate 3-Phosphotransferase Ec:2.7.1.31, encoded by HMPREF9735_RS01025.
Subsystem: Unassigned